Terpenoid backbone biosynthesis in an organism that the file does not name
Subsystem of halo_keggmodel_50 (Halo-GEM), a genome-scale metabolic model of an organism that the file does not name. It holds 15 reactions and 14 genes.

1. Acetyl-CoA:acetyl-CoA C-acetyltransferase (R00238), EC 2.3.1.9
   2 Acetyl-CoA <=> CoA + Acetoacetyl-CoA  (system)
   Genes: TD01GL000367 or TD01GL001300 or TD01GL001318 or TD01GL000275
   Note: Included by getKEGGModelFromOrganism (using HMMs)

2. CTP: 2-C-Methyl-D-erythritol 4-phosphate cytidylyltransferase (R05633), EC 2.7.7.60
   CTP + 2-C-Methyl-D-erythritol 4-phosphate <=> Diphosphate + 4-(Cytidine 5'-diphospho)-2-C-methyl-D-erythritol  (system)
   Genes: TD01GL002930 or TD01GL002929
   Note: Included by getKEGGModelFromOrganism (using HMMs)

3. ATP:4-(Cytidine 5'-diphospho)-2-C-methyl-D-erythritol 2-phosphotransferase (R05634), EC 2.7.1.148
   ATP + 4-(Cytidine 5'-diphospho)-2-C-methyl-D-erythritol <=> ADP + 2-Phospho-4-(cytidine 5'-diphospho)-2-C-methyl-D-erythritol  (system)
   Genes: TD01GL001185
   Note: Included by getKEGGModelFromOrganism (using HMMs)

4. 2-Phospho-4-(cytidine 5'-diphospho)-2-C-methyl-D-erythritol CMP-lyase (cyclizing) (R05637), EC 4.6.1.12
   2-Phospho-4-(cytidine 5'-diphospho)-2-C-methyl-D-erythritol <=> CMP + 2-C-Methyl-D-erythritol 2,4-cyclodiphosphate  (system)
   Genes: TD01GL002929
   Note: Included by getKEGGModelFromOrganism (using HMMs)

5. (E)-4-hydroxy-3-methylbut-2-en-1-yl-diphosphate:oxidized ferredoxin oxidoreductase (hydrating) (R08689), EC 1.17.7.1
   2 Reduced ferredoxin + 2-C-Methyl-D-erythritol 2,4-cyclodiphosphate <=> H2O + 2 Oxidized ferredoxin + 1-Hydroxy-2-methyl-2-butenyl 4-diphosphate  (system)
   Genes: TD01GL000657
   Note: Included by getKEGGModelFromOrganism (using HMMs)

6. isopentenyl-diphosphate:ferredoxin oxidoreductase (R05884), EC 1.17.7.4
   2 H+ + 2 Reduced ferredoxin + 1-Hydroxy-2-methyl-2-butenyl 4-diphosphate <=> H2O + Isopentenyl diphosphate + 2 Oxidized ferredoxin  (system)
   Genes: TD01GL003246
   Note: Included by getKEGGModelFromOrganism (using HMMs)

7. Dimethylallyl-diphosphate:isopentenyl-diphosphate dimethylallyltranstransferase (R01658), EC 2.5.1.1
   Isopentenyl diphosphate + Dimethylallyl diphosphate <=> Diphosphate + Geranyl diphosphate  (system)
   Genes: TD01GL003631
   Note: Included by getKEGGModelFromOrganism (using HMMs)

8. Geranyl-diphosphate:isopentenyl-diphosphate geranyltrans-transferase (R02003), EC 2.5.1.10
   Isopentenyl diphosphate + Geranyl diphosphate <=> Diphosphate + trans,trans-Farnesyl diphosphate  (system)
   Genes: TD01GL003631
   Note: Included by getKEGGModelFromOrganism (using HMMs)

9. trans,trans-Farnesyl-diphosphate:isopentenyl-diphosphate farnesyltranstransferase (R02061), EC 2.5.1.29
   Isopentenyl diphosphate + trans,trans-Farnesyl diphosphate <=> Diphosphate + Geranylgeranyl diphosphate  (system)
   Genes: TD01GL003631
   Note: Included by getKEGGModelFromOrganism (using HMMs)

10. (2E,6E)-farnesyl-diphosphate:isopentenyl-diphosphate cistransferase (adding 8 isopentenyl units) (R06447), EC 2.5.1.31
   8 Isopentenyl diphosphate + trans,trans-Farnesyl diphosphate <=> 8 Diphosphate + di-trans,poly-cis-Undecaprenyl diphosphate  (system)
   Genes: TD01GL000527
   Note: Included by getKEGGModelFromOrganism (using HMMs)

11. (2E,6E)-farnesyl-diphosphate:isopentenyl-diphosphate farnesyltranstransferase (adding 5 isopentenyl units) (R09248), EC 2.5.1.90
   5 Isopentenyl diphosphate + trans,trans-Farnesyl diphosphate <=> 5 Diphosphate + all-trans-Octaprenyl diphosphate  (system)
   Genes: TD01GL000296
   Note: Included by getKEGGModelFromOrganism (using HMMs)

12. dimethylallyl diphosphate:ferredoxin oxidoreductase (R08210), EC 1.17.7.4
   H2O + 2 Oxidized ferredoxin + Dimethylallyl diphosphate <=> 2 H+ + 2 Reduced ferredoxin + 1-Hydroxy-2-methyl-2-butenyl 4-diphosphate  (system)
   Genes: TD01GL003246
   Note: Included by getKEGGModelFromOrganism (using HMMs)

13. (E)-4-hydroxy-3-methylbut-2-en-1-yl-diphosphate:oxidized flavodoxin oxidoreductase (R10859), EC 1.17.7.3
   H2O + Oxidized flavodoxin + 1-Hydroxy-2-methyl-2-butenyl 4-diphosphate <=> Reduced flavodoxin + 2-C-Methyl-D-erythritol 2,4-cyclodiphosphate  (system)
   Genes: TD01GL000657
   Note: Included by getKEGGModelFromOrganism (using HMMs)

14. 1-Deoxy-D-xylulose-5-phosphate pyruvate-lyase (carboxylating) (R05636), EC 2.2.1.7
   Pyruvate + D-Glyceraldehyde 3-phosphate <=> CO2 + 1-Deoxy-D-xylulose 5-phosphate  (system)
   Genes: TD01GL003632
   Note: Included by getKEGGModelFromOrganism (using HMMs)

15. 1-Deoxy-D-xylulose-5-phosphate isomeroreductase (R05688), EC 1.1.1.267
   NADP+ + 2-C-Methyl-D-erythritol 4-phosphate <=> NADPH + H+ + 1-Deoxy-D-xylulose 5-phosphate  (system)
   Genes: TD01GL000529
   Note: Included by getKEGGModelFromOrganism (using HMMs)

Genes: TD01GL000367, TD01GL001300, TD01GL001318, TD01GL000275, TD01GL003631, TD01GL002930, TD01GL002929, TD01GL001185, TD01GL003632, TD01GL000529, TD01GL003246, TD01GL000527, TD01GL000657, TD01GL000296